Fatty Acid Degradation in Salmo salar
Subsystem of model (jonovik/memote-salarecon-7), a genome-scale metabolic model of Salmo salar. It holds 3 reactions and 8 genes.
The model file names no subsystems; reactions are grouped by the subsystem or pathway that their identifiers have in BiGG, VMH, KEGG or MetaCyc, so a group may be only a fragment of its pathway.

1. enoyl-CoA hydratase (echp1), EC 1.1.1.35
   NAD + S-3-hydroxybutanoyl-CoA ⇌ Acetoacetyl-CoA + NADH + H+  (mitochondria)
   Genes: ehhadh or LOC106610339

2. acetyl-CoA acetyltransferase (acat2), EC 2.3.1.9
   Acetoacetyl-CoA + CoA ⇌ 2 Acetyl-CoA  (mitochondria)
   Genes: acat2 or acat1

3. glutaryl-CoA dehydrogenase (gcdh1), EC 1.3.8.6
   FAD + Glutaryl-CoA + H+ ⇌ 2-Butenoyl-CoA + CO2 + FADH2  (mitochondria)
   Genes: LOC106564571 or LOC106589572 or LOC106601351 or LOC106607075

Genes: acat2, acat1, ehhadh, LOC106610339, LOC106564571, LOC106589572, LOC106601351, LOC106607075